Starch and sucrose metabolism - Porphyromonas gingivalis ATCC 33277
KEGG pathway pgn00500
Organism: Porphyromonas gingivalis ATCC 33277 (Prokaryotes > Bacteria > Bacteroidota > Porphyromonas)
Projected from a reference pathway through KEGG orthologs, so not all of it need apply to this organism.
Class: Metabolism > Carbohydrate metabolism

Glycogen biosynthesis, glucose-1P => glycogen/starch (module M00854, partly present)
1. D-Glucose 1-phosphate => UDP-glucose. Reaction R00289. No gene is listed for this step.
2. UDP-glucose => Amylose. UDP-glucose + Amylose <=> UDP + Amylose (R00292, EC 2.4.1.11). Catalysed by glycogen synthase: PGN_0428.
3. From the substrate of step 1: D-Glucose 1-phosphate => ADP-glucose. Reaction R00948. No gene is listed for this step.
4. ADP-glucose => Amylose. ADP-glucose + Amylose <=> ADP + Amylose (R02421, EC 2.4.1.21). Catalysed by starch synthase: PGN_1736.
5. Amylose <=> Starch (R02110, EC 2.4.1.18). Catalysed by 1,4-alpha-glucan branching enzyme: PGN_1772.

Glycogen degradation, glycogen => glucose-6P (module M00855, partly present)
1. Starch => D-Glucose 1-phosphate. Starch + Orthophosphate <=> Amylose + D-Glucose 1-phosphate (R02111, EC 2.4.1.1). Catalysed by glycogen phosphorylase: PGN_0733; 4-alpha-glucanotransferase: PGN_0793.
2. D-Glucose 1-phosphate <=> D-Glucose 6-phosphate (R08639, EC 5.4.2.2). Catalysed by phosphoglucomutase: PGN_1955.

Further reactions
* D-Glucose => D-Glucose 6-phosphate. ATP + D-Glucose <=> ADP + D-Glucose 6-phosphate (R00299, EC 2.7.1.2). Catalysed by glucokinase: PGN_0380.
* D-Glucose 6-phosphate <=> D-Fructose 6-phosphate (R00771, EC 5.3.1.9). Catalysed by glucose-6-phosphate isomerase: PGN_1155.
* alpha-Maltose 1-phosphate => Amylose. alpha-Maltose 1-phosphate + Amylose(n) <=> Orthophosphate + Amylose(n+2) (R09994, EC 2.4.99.16). Catalysed by starch synthase (maltosyl-transferring): PGN_1044.
* Starch <=> Dextrin + Maltose (R02112, EC 3.2.1.1). Catalysed by alpha-amylase: PGN_0427.
* Maltose => D-Glucose + Amylose. Amylose + n D-Glucose <=> n Maltose (R05196, EC 2.4.1.25). Catalysed by 4-alpha-glucanotransferase: PGN_0793.
* Maltodextrin => Maltose. Maltodextrin + H2O <=> Maltose (R11262, EC 3.2.1.1). Catalysed by alpha-amylase: PGN_0427.
